Transport, Outer Membrane in Escherichia coli str. K-12 substr. MG1655
Subsystem of OptFlux repository model iJO1366, a genome-scale metabolic model of Escherichia coli str. K-12 substr. MG1655. It holds 46 reactions and 24 genes.

1. 1,4-alpha-D-glucan transport via diffusion (extracellular to periplasm) irreversible, EC 2.4.1.161
   1,4-alpha-D-glucan [extracellular] → 1,4-alpha-D-glucan [periplasm]
   Genes: lamB [b4036]

2. N-acetylneuraminate transport via diffusion (extracellular to periplasm)
   N-Acetylneuraminate [extracellular] ⇌ N-Acetylneuraminate [periplasm]
   Genes: nanC [b4311] or ompF [b0929] or ompC [b2215]

3. adenosine transport via diffusion (extracellular to periplasm)
   Adenosine [extracellular] ⇌ Adenosine [periplasm]
   Genes: tsx [b0411]

4. Adenosylcobalimin transport via ton system (extermal)
   Adenosylcobalamin [extracellular] + H+ [periplasm] → H+ [cytoplasm] + Adenosylcobalamin [periplasm]
   Genes: btuB [b3966] and (tonB [b1252] and exbD [b3005] and exbB [b3006])

5. aerobactin secretion (to extracellular)
   aerobactin minus Fe3 [periplasm] + H+ [periplasm] → H+ [cytoplasm] + aerobactin minus Fe3 [extracellular]

6. aerobactin transport via ton system (extracellular)
   Aerobactin [extracellular] + H+ [periplasm] → H+ [cytoplasm] + Aerobactin [periplasm]

7. Cobinamide transport via ton system (extermal)
   Cobinamide [extracellular] + H+ [periplasm] → H+ [cytoplasm] + Cobinamide [periplasm]
   Genes: btuB [b3966] and (tonB [b1252] and exbD [b3005] and exbB [b3006])

8. Cob(1)alamin transport via ton system (extermal)
   Cob(I)alamin [extracellular] + H+ [periplasm] → H+ [cytoplasm] + Cob(I)alamin [periplasm]
   Genes: btuB [b3966] and (tonB [b1252] and exbD [b3005] and exbB [b3006])

9. Chloramphenicol transport via TolC system
   Chloramphenicol [periplasm] + H+ [periplasm] → H+ [cytoplasm] + Chloramphenicol [extracellular]
   Genes: (acrA [b0463] and acrB [b0462] and tolC [b3035]) or (acrA [b0463] and acrD [b2470] and tolC [b3035])

10. Coprogen transport via ton system (extracellular)
   coprogen [extracellular] + H+ [periplasm] → H+ [cytoplasm] + coprogen [periplasm]
   Genes: fhuE [b1102] and (tonB [b1252] and exbD [b3005] and exbB [b3006])

11. copper transport out via proton antiport
   Cu+ [cytoplasm] + H+ [extracellular] → H+ [cytoplasm] + Cu+ [extracellular]
   Genes: cusC [b0572] and cusF [b0573] and cusB [b0574] and cusA [b0575]

12. deoxyadenosine transport via diffusion (extracellular to periplasm)
   Deoxyadenosine [extracellular] ⇌ Deoxyadenosine [periplasm]
   Genes: tsx [b0411]

13. deoxycytidine transport via diffusion (extracellular to periplasm)
   Deoxycytidine [extracellular] ⇌ Deoxycytidine [periplasm]
   Genes: tsx [b0411]

14. Fatty acid (dodecanoate) transport via facilitated irreversible diffusion (extracellular to periplasm)
   Dodecanoate (n-C12:0) [extracellular] → Dodecanoate (n-C12:0) [periplasm]
   Genes: fadL [b2344]

15. Doxorubicin transport via TolC system
   doxorubicin [periplasm] + H+ [periplasm] → H+ [cytoplasm] + doxorubicin [extracellular]
   Genes: (acrA [b0463] and acrB [b0462] and tolC [b3035]) or (acrA [b0463] and acrD [b2470] and tolC [b3035])

16. deoxyuridine transport via diffusion (extracellular to periplasm)
   Deoxyuridine [extracellular] ⇌ Deoxyuridine [periplasm]
   Genes: tsx [b0411]

17. ferric-dicitrate transport via ton system (extracellular)
   Fe(III)dicitrate [extracellular] + H+ [periplasm] → H+ [cytoplasm] + Fe(III)dicitrate [periplasm]
   Genes: fecA [b4291] and (tonB [b1252] and exbD [b3005] and exbB [b3006])

18. ferric 2,3-dihydroxybenzoylserine transport via ton system (extracellular)
   ferric 2,3-dihydroxybenzoylserine [extracellular] + H+ [periplasm] → H+ [cytoplasm] + ferric 2,3-dihydroxybenzoylserine [periplasm]
   Genes: (fiu [b0805] and (tonB [b1252] and exbD [b3005] and exbB [b3006])) or (cirA [b2155] and (tonB [b1252] and exbD [b3005] and exbB [b3006]))

19. Fe(III)hydroxamine transport via ton system (extracellular)
   Fe(III)hydroxamate [extracellular] + H+ [periplasm] → H+ [cytoplasm] + Fe(III)hydroxamate [periplasm]
   Genes: fhuA [b0150] and (tonB [b1252] and exbD [b3005] and exbB [b3006])

20. ferrichrome transport via ton system (extracellular)
   Ferrichrome [extracellular] + H+ [periplasm] → H+ [cytoplasm] + Ferrichrome [periplasm]
   Genes: fhuA [b0150] and (tonB [b1252] and exbD [b3005] and exbB [b3006])

21. Fe-enterobactin transport via ton system (extracellular)
   Fe-enterobactin [extracellular] + H+ [periplasm] → H+ [cytoplasm] + Fe-enterobactin [periplasm]
   Genes: fepA [b0584] and (tonB [b1252] and exbD [b3005] and exbB [b3006])

22. ferroxamine transport via ton system (extracellular)
   ferroxamine [extracellular] + H+ [periplasm] → H+ [cytoplasm] + ferroxamine [periplasm]
   Genes: fhuA [b0150] and (tonB [b1252] and exbD [b3005] and exbB [b3006])

23. Fusidic acid transport via TolC system
   fusidic acid [periplasm] + H+ [periplasm] → H+ [cytoplasm] + fusidic acid [extracellular]
   Genes: (acrA [b0463] and acrB [b0462] and tolC [b3035]) or (acrA [b0463] and acrD [b2470] and tolC [b3035])

24. D-glucose transport via diffusion (extracellular to periplasm) irreversible
   D-Glucose [extracellular] → D-Glucose [periplasm]
   Genes: lamB [b4036]

25. Guanine transport via diffusion (extracellular to periplasm)
   Guanine [extracellular] ⇌ Guanine [periplasm]
   Genes: tsx [b0411]

26. Hexadecanoate transport via facilitated irreversible diffusion (extracellular to periplasm)
   Hexadecanoate (n-C16:0) [extracellular] → Hexadecanoate (n-C16:0) [periplasm]
   Genes: fadL [b2344]

27. Hexadecenoate transport via facilitated irreversible diffusion (extracellular to periplasm)
   Hexadecenoate (n-C16:1) [extracellular] → Hexadecenoate (n-C16:1) [periplasm]
   Genes: fadL [b2344]

28. inosine transport via diffusion (extracellular to periplasm)
   Inosine [extracellular] ⇌ Inosine [periplasm]
   Genes: tsx [b0411]

29. maltohexaose transport via diffusion (extracellular to periplasm) irreversible
   Maltohexaose [extracellular] → Maltohexaose [periplasm]
   Genes: lamB [b4036]

30. maltopentaoseMaltotriose transport via diffusion (extracellular to periplasm) irreversible
   Maltopentaose [extracellular] → Maltopentaose [periplasm]
   Genes: lamB [b4036]

31. Maltotriose transport via diffusion (extracellular to periplasm) irreversible
   Maltotriose [extracellular] → Maltotriose [periplasm]
   Genes: lamB [b4036]

32. maltotetraoseMaltotriose transport via diffusion (extracellular to periplasm) irreversible
   Maltotetraose [extracellular] → Maltotetraose [periplasm]
   Genes: lamB [b4036]

33. maltoseMaltotriose transport via diffusion (extracellular to periplasm) irreversible
   Maltose [extracellular] → Maltose [periplasm]
   Genes: lamB [b4036]

34. Minocycline transport via TolC system
   H+ [periplasm] + minocycline [periplasm] → H+ [cytoplasm] + minocycline [extracellular]
   Genes: (acrA [b0463] and acrB [b0462] and tolC [b3035]) or (acrA [b0463] and acrD [b2470] and tolC [b3035])

35. myo-inositol phosphate transport via diffusion (extracellular to periplasm)
   myo-Inositol hexakisphosphate [extracellular] → myo-Inositol hexakisphosphate [periplasm]

36. Octadecanoate transport via facilitated irreversible diffusion (extracellular to periplasm)
   octadecanoate (n-C18:0) [extracellular] → octadecanoate (n-C18:0) [periplasm]
   Genes: fadL [b2344]

37. Octadecenoate (n-C18:1) transport via facilitated irreversible diffusion (extracellular to periplasm)
   octadecenoate (n-C18:1) [extracellular] → octadecenoate (n-C18:1) [periplasm]
   Genes: fadL [b2344]

38. protoheme transport irreversible out via diffusion (periplasm to extracellular)
   Protoheme [periplasm] → Protoheme [extracellular]

39. Tetradecanoate transport via facilitated irreversible diffusion (extracellular to periplasm)
   tetradecanoate (n-C14:0) [extracellular] → tetradecanoate (n-C14:0) [periplasm]
   Genes: fadL [b2344]

40. Tetradecenoate transport via facilitated irreversible diffusion (extracellular to periplasm)
   tetradecenoate (n-C14:1) [extracellular] → tetradecenoate (n-C14:1) [periplasm]
   Genes: fadL [b2344]

41. Tetracycline transport via TolC system
   H+ [periplasm] + tetracycline [periplasm] → H+ [cytoplasm] + tetracycline [extracellular]
   Genes: (acrA [b0463] and acrB [b0462] and tolC [b3035]) or (acrA [b0463] and acrD [b2470] and tolC [b3035])

42. uridine transport via diffusion (extracellular to periplasm)
   Uridine [extracellular] ⇌ Uridine [periplasm]
   Genes: tsx [b0411]

43. Novobiocin transport via diffusion (extracellular to periplasm)
   novobiocin [extracellular] ⇌ novobiocin [periplasm]
   Genes: none (spontaneous)

44. Novobiocin transport via TolC system
   H+ [periplasm] + novobiocin [periplasm] → H+ [cytoplasm] + novobiocin [extracellular]
   Genes: (acrA [b0463] and acrB [b0462] and tolC [b3035]) or (acrA [b0463] and acrD [b2470] and tolC [b3035])

45. Rifampin transport via diffusion (extracellular to periplasm)
   rifampin [extracellular] ⇌ rifampin [periplasm]
   Genes: none (spontaneous)

46. Rifampin transport via TolC system
   H+ [periplasm] + rifampin [periplasm] → H+ [cytoplasm] + rifampin [extracellular]
   Genes: (acrA [b0463] and acrB [b0462] and tolC [b3035]) or (acrA [b0463] and acrD [b2470] and tolC [b3035])

Genes: lamB, nanC, ompF, ompC, tsx, btuB, tonB, exbD, exbB, acrA, acrB, tolC, acrD, fhuE, cusC, cusF, cusB, cusA, fadL, fecA, fiu, cirA, fhuA, fepA